One subsystem of lista-GEM (LabFisUFV/lista-GEM), a genome-scale metabolic model of an organism or community that the file does not name: 10 reactions and 18 genes.
The model file names no subsystems; reactions are grouped by the subsystem or pathway that their identifiers have in BiGG, VMH, KEGG or MetaCyc, so a group may be only a fragment of its pathway.

- (R,R)-2,3-butanediol + NAD <-> (R)-acetoin + H+ + NADH in the cytoplasm. (R,R)-butanediol dehydrogenase (EC 1.1.1.4), encoded by ODQ72871.1. Included by getModelFromHomology
- 2-oxobutanoate + H+ + pyruvate -> (S)-2-acetyl-2-hydroxybutanoate + carbon dioxide in the mitochondrion. 2-aceto-2-hydroxybutanoate synthase (EC 2.2.1.6), encoded by (ODQ72120.1 and ODQ76162.1) or ODQ76162.1. Included by getModelFromHomology
- H+ + 2 pyruvate -> 2-acetyllactic acid + carbon dioxide in the mitochondrion. acetolactate synthase (EC 2.2.1.6), encoded by (ODQ72120.1 and ODQ76162.1) or ODQ76162.1. Included by getModelFromHomology
- 2 acetyl-CoA -> acetoacetyl-CoA + coenzyme A in the cytoplasm. acetyl-CoA C-acetyltransferase (EC 2.3.1.9), encoded by ODQ70042.1 or ODQ73140.1 or ODQ74452.1 or ODQ76795.1. Included by getModelFromHomology
- acetoacetyl-CoA + acetyl-CoA + H2O -> 3-hydroxy-3-methylglutaryl-CoA + coenzyme A + H+ in the cytoplasm. hydroxymethylglutaryl CoA synthase (EC 2.3.3.10), encoded by ODQ73086.1. Included by getModelFromHomology
- 2 acetyl-CoA -> acetoacetyl-CoA + coenzyme A in the mitochondrion. acetyl-CoA C-acetyltransferase (EC 2.3.1.9), encoded by ODQ70042.1 or ODQ73140.1 or ODQ74452.1 or ODQ76795.1. Included by getModelFromHomology
- acetoacetyl-CoA + acetyl-CoA + H2O -> 3-hydroxy-3-methylglutaryl-CoA + coenzyme A + H+ in the mitochondrion. hydroxymethylglutaryl CoA synthase (EC 2.3.3.10), encoded by ODQ73086.1. Included by getModelFromHomology
- 2-oxoglutarate + gamma-aminobutyrate -> L-glutamate + succinic semialdehyde in the cytoplasm. 4-aminobutyrate transaminase (EC 2.6.1.19), encoded by ODQ74274.1. Included by getModelFromHomology
- H+ + L-glutamate -> carbon dioxide + gamma-aminobutyrate in the cytoplasm. glutamate decarboxylase (EC 4.1.1.15), encoded by ODQ71733.1 or ODQ71976.1. Included by getModelFromHomology
- H2O + NADP(+) + succinic semialdehyde -> 2 H+ + NADPH + succinate in the cytoplasm. succinate-semialdehyde dehydrogenase (NADP) (EC 1.2.1.16), encoded by ODQ69191.1 or ODQ69510.1 or ODQ70419.1 or ODQ71777.1 or ODQ72007.1 or ODQ73381.1 or ODQ75322.1. Included by getModelFromHomology

Genes: ODQ72871.1, ODQ72120.1, ODQ76162.1, ODQ74274.1, ODQ70042.1, ODQ73140.1, ODQ74452.1, ODQ76795.1, ODQ71733.1, ODQ71976.1, ODQ73086.1, ODQ69191.1, ODQ69510.1, ODQ70419.1, ODQ71777.1, ODQ72007.1, ODQ73381.1, ODQ75322.1

Subsystem: Butanoate metabolism